Pyrimidine synthesis in Streptococcus sanguinis SK340
Subsystem of AGORA2 Streptococcus sanguinis SK340, a genome-scale metabolic model of Streptococcus sanguinis SK340, version 2.01. It holds 22 reactions and 17 genes.

reaction | equation | compartment | EC | gene rule | PMID
CBPS: Carbamoyl-Phosphate Synthase (Glutamine-Hydrolysing) | 2 ATP + L-glutamine + H2O + Bicarbonate → 2 ADP + Carbamoyl phosphate + L-glutamate + 2 H+ + phosphate | cytosol | 6.3.5.5 | 888814.4.1047_4.peg or 888814.4.1048_1.peg | -
ASPCT: aspartate carbamoyltransferase | L-aspartate + Carbamoyl phosphate → N-Carbamoyl-L-aspartate + H+ + phosphate | cytosol | 2.1.3.2 | 888814.4.1046_5.peg | -
DHORTS: Dihydroorotase | (S)-dihydroorotate + H2O ⇌ N-Carbamoyl-L-aspartate + H+ | cytosol | 3.5.2.3 | 888814.4.1146_6.peg | -
CTPS2: CTP Synthase (Glutamine) | ATP + L-glutamine + H2O + UTP → ADP + CTP + L-glutamate + 2 H+ + phosphate | cytosol | 6.3.4.2 | 888814.4.1957_19.peg | -
DHORDfum: Fumarate dependent DHORD | (S)-dihydroorotate + Fumarate → Orotate + Succinate | cytosol | 1.3.98.1 | 888814.4.386_9.peg | -
OROTPT: Orotidine-5-phosphate pyrophosphate phosphoribosyltransferase | Orotate + 5-Phospho-alpha-D-ribose 1-diphosphate → Orotidine 5-phosphate + Diphosphate | cytosol | 2.4.2.10 | 888814.4.1141_13.peg | -
OMPDC: Orotidine-5-Phosphate Decarboxylase | H+ + Orotidine 5-phosphate → CO2 + UMP | cytosol | 4.1.1.23 | 888814.4.1140_14.peg | -
URIK1: Uridine Kinase (ATP:Uridine) | ATP + Uridine → ADP + H+ + UMP | cytosol | 2.7.1.213, 2.7.1.48 | HMPREF9387_RS04470 or WP_032907433.1 | -
URIK10: cytidine kinase (dCTP:Cytidine) | Cytidine + dCTP → CMP + dCDP + H+ | cytosol | 2.7.1.48 | HMPREF9387_RS04470 | -
URIK11: cytidine kinase (dUTP:Cytidine) | Cytidine + dUTP → CMP + dUDP + H+ | cytosol | 2.7.1.48 | HMPREF9387_RS04470 | -
URIK12: cytidine kinase (dATP:Cytidine) | Cytidine + dATP → CMP + dADP + H+ | cytosol | 2.7.1.48 | HMPREF9387_RS04470 | -
URIK13: cytidine kinase (dGTP:Cytidine) | Cytidine + dGTP → CMP + dGDP + H+ | cytosol | 2.7.1.48 | HMPREF9387_RS04470 | -
URIK14: cytidine kinase (dTTP:Cytidine) | Cytidine + dTTP → CMP + dTDP + H+ | cytosol | 2.7.1.48 | HMPREF9387_RS04470 | -
URIK2: uridine kinase (GTP:Uridine) | GTP + Uridine → GDP + H+ + UMP | cytosol | 2.7.1.48 | HMPREF9387_RS04470 or WP_032907433.1 | -
URIK3: uridine kinase (ITP:Uridine) | ITP(3-) + Uridine → H+ + IDP(3-) + UMP | cytosol | 2.7.1.48 | HMPREF9387_RS04470 or WP_032907433.1 | -
URIK4: uridine kinase (UTP:Uridine) | Uridine + UTP → H+ + UDP + UMP | cytosol | 2.7.1.48 | HMPREF9387_RS04470 | -
URIK5: uridine kinase (dCTP:Uridine) | dCTP + Uridine → dCDP + H+ + UMP | cytosol | 2.7.1.48 | HMPREF9387_RS04470 | -
URIK6: uridine kinase (dUTP:Uridine) | dUTP + Uridine → dUDP + H+ + UMP | cytosol | 2.7.1.48 | HMPREF9387_RS04470 | -
URIK7: uridine kinase (dATP:Uridine) | dATP + Uridine → dADP + H+ + UMP | cytosol | 2.7.1.48 | HMPREF9387_RS04470 | -
URIK8: uridine kinase (dGTP:Uridine) | dGTP + Uridine → dGDP + H+ + UMP | cytosol | 2.7.1.48 | HMPREF9387_RS04470 | -
URIK9: uridine kinase (dTTP:Uridine) | dTTP + Uridine → dTDP + H+ + UMP | cytosol | 2.7.1.48 | HMPREF9387_RS04470 | -
YUMPS: yUMP synthetase | alpha-D-Ribose 5-phosphate + uracil ⇌ H2O + Pseudouridine 5-phosphate | cytosol | 4.2.1.70 | (HMPREF9387_RS04345 and HMPREF9387_RS01775) or (unknown gene and (HMPREF9387_RS02970 or HMPREF9387_RS01495) and (HMPREF9387_RS08445 or WP_002909097.1) and unknown gene and HMPREF9387_RS04965 and unknown gene) | -

Genes: 888814.4.1046_5.peg, 888814.4.1047_4.peg, 888814.4.1048_1.peg, 888814.4.1957_19.peg, 888814.4.386_9.peg, 888814.4.1146_6.peg, 888814.4.1140_14.peg, 888814.4.1141_13.peg, HMPREF9387_RS04470, WP_032907433.1, HMPREF9387_RS04345, HMPREF9387_RS01775, HMPREF9387_RS02970, HMPREF9387_RS01495, HMPREF9387_RS08445, WP_002909097.1, HMPREF9387_RS04965